ecYeastGEM_batch (CellFactory-ecYeastGEM) (daiki-ida/FastKnock): Transport (part 21 of 35)
Organism: Saccharomyces cerevisiae S288C
4745 reactions and 582 genes.
The model file names no subsystems; reactions are grouped by the subsystem or pathway that their identifiers have in BiGG, VMH, KEGG or MetaCyc, so a group may be only a fragment of its pathway.

reaction | equation | compartment | EC | gene rule | PMID
phosphatidyl-L-serine (1-16:0, 2-18:1) transport, ER membrane-mitochondrial membrane (reversible) | phosphatidyl-L-serine (1-16:0, 2-18:1) [mitochondrial membrane] => phosphatidyl-L-serine (1-16:0, 2-18:1) [endoplasmic reticulum membrane] | several | - | - | -
phosphatidyl-L-serine (1-16:0, 2-18:1) transport, ER membrane-vacuolar membrane | phosphatidyl-L-serine (1-16:0, 2-18:1) [endoplasmic reticulum membrane] => phosphatidyl-L-serine (1-16:0, 2-18:1) [vacuolar membrane] | several | - | - | -
phosphatidyl-L-serine (1-16:0, 2-18:1) transport, ER membrane-vacuolar membrane (reversible) | phosphatidyl-L-serine (1-16:0, 2-18:1) [vacuolar membrane] => phosphatidyl-L-serine (1-16:0, 2-18:1) [endoplasmic reticulum membrane] | several | - | - | -
phosphatidyl-L-serine (1-16:0, 2-18:1) transport, ER membrane-cell envelope (No1) | phosphatidyl-L-serine (1-16:0, 2-18:1) [endoplasmic reticulum membrane] + 2.1786e-06 prot_P40527 [cytoplasm] => phosphatidyl-L-serine (1-16:0, 2-18:1) [cell envelope] | several | - | NEO1 [YIL048W] | -
phosphatidyl-L-serine (1-16:0, 2-18:1) transport, ER membrane-cell envelope (reversible) (No1) | phosphatidyl-L-serine (1-16:0, 2-18:1) [cell envelope] + 2.1786e-06 prot_P40527 [cytoplasm] => phosphatidyl-L-serine (1-16:0, 2-18:1) [endoplasmic reticulum membrane] | several | - | NEO1 [YIL048W] | -
PS decarboxylase (1-16:0, 2-18:1), vacuolar membrane (No1) | H+ [vacuolar membrane] + phosphatidyl-L-serine (1-16:0, 2-18:1) [vacuolar membrane] + 0.0052083 prot_P53037 [cytoplasm] => carbon dioxide [vacuolar membrane] + phosphatidylethanolamine (1-16:0, 2-18:1) [vacuolar membrane] | several | - | PSD2 [YGR170W] | -
PS decarboxylase (1-16:0, 2-18:1), mitochondrial membrane (No1) | H+ [mitochondrial membrane] + phosphatidyl-L-serine (1-16:0, 2-18:1) [mitochondrial membrane] + 0.0052083 prot_P39006 [cytoplasm] => carbon dioxide [mitochondrial membrane] + phosphatidylethanolamine (1-16:0, 2-18:1) [mitochondrial membrane] | several | - | PSD1 [YNL169C] | -
PI synthase (1-16:0, 2-18:1), ER membrane (No1) | CDP-diacylglycerol (1-16:0, 2-18:1) [endoplasmic reticulum membrane] + myo-inositol [endoplasmic reticulum membrane] + 0.00061275 prot_P06197 [cytoplasm] => H+ [endoplasmic reticulum membrane] + CMP [endoplasmic reticulum membrane] + 1-phosphatidyl-1D-myo-inositol (1-16:0, 2-18:1) [endoplasmic reticulum membrane] | several | - | PIS1 [YPR113W] | -
1-phosphatidyl-1D-myo-inositol (1-16:0, 2-18:1) transport, ER membrane-Golgi membrane | 1-phosphatidyl-1D-myo-inositol (1-16:0, 2-18:1) [endoplasmic reticulum membrane] => 1-phosphatidyl-1D-myo-inositol (1-16:0, 2-18:1) [Golgi membrane] | several | - | - | -
1-phosphatidyl-1D-myo-inositol (1-16:0, 2-18:1) transport, ER membrane-Golgi membrane (reversible) | 1-phosphatidyl-1D-myo-inositol (1-16:0, 2-18:1) [Golgi membrane] => 1-phosphatidyl-1D-myo-inositol (1-16:0, 2-18:1) [endoplasmic reticulum membrane] | several | - | - | -
1-phosphatidyl-1D-myo-inositol (1-16:0, 2-18:1) transport, ER membrane-vacuolar membrane | 1-phosphatidyl-1D-myo-inositol (1-16:0, 2-18:1) [endoplasmic reticulum membrane] => 1-phosphatidyl-1D-myo-inositol (1-16:0, 2-18:1) [vacuolar membrane] | several | - | - | -
1-phosphatidyl-1D-myo-inositol (1-16:0, 2-18:1) transport, ER membrane-vacuolar membrane (reversible) | 1-phosphatidyl-1D-myo-inositol (1-16:0, 2-18:1) [vacuolar membrane] => 1-phosphatidyl-1D-myo-inositol (1-16:0, 2-18:1) [endoplasmic reticulum membrane] | several | - | - | -
1-phosphatidyl-1D-myo-inositol (1-16:0, 2-18:1) transport, ER membrane-cell envelope | 1-phosphatidyl-1D-myo-inositol (1-16:0, 2-18:1) [endoplasmic reticulum membrane] => 1-phosphatidyl-1D-myo-inositol (1-16:0, 2-18:1) [cell envelope] | several | - | - | -
1-phosphatidyl-1D-myo-inositol (1-16:0, 2-18:1) transport, ER membrane-cell envelope (reversible) | 1-phosphatidyl-1D-myo-inositol (1-16:0, 2-18:1) [cell envelope] => 1-phosphatidyl-1D-myo-inositol (1-16:0, 2-18:1) [endoplasmic reticulum membrane] | several | - | - | -
1-phosphatidyl-1D-myo-inositol (1-16:0, 2-18:1) transport, ER membrane-nucleus | 1-phosphatidyl-1D-myo-inositol (1-16:0, 2-18:1) [endoplasmic reticulum membrane] => 1-phosphatidyl-1D-myo-inositol (1-16:0, 2-18:1) [nucleus] | several | - | - | -
1-phosphatidyl-1D-myo-inositol (1-16:0, 2-18:1) transport, ER membrane-nucleus (reversible) | 1-phosphatidyl-1D-myo-inositol (1-16:0, 2-18:1) [nucleus] => 1-phosphatidyl-1D-myo-inositol (1-16:0, 2-18:1) [endoplasmic reticulum membrane] | several | - | - | -
1-phosphatidyl-1D-myo-inositol (1-16:0, 2-18:1) transport, cytoplasm-ER membrane (reversible) | 1-phosphatidyl-1D-myo-inositol (1-16:0, 2-18:1) [endoplasmic reticulum membrane] => 1-phosphatidyl-1D-myo-inositol (1-16:0, 2-18:1) [cytoplasm] | several | - | - | -
1-phosphatidyl-1D-myo-inositol (1-16:0, 2-18:1) transport, cytoplasm-ER membrane | 1-phosphatidyl-1D-myo-inositol (1-16:0, 2-18:1) [cytoplasm] => 1-phosphatidyl-1D-myo-inositol (1-16:0, 2-18:1) [endoplasmic reticulum membrane] | several | - | - | -
phosphatidylinositol 4-kinase (1-16:0, 2-18:1), nucleus (No1) | ATP [nucleus] + 1-phosphatidyl-1D-myo-inositol (1-16:0, 2-18:1) [nucleus] + 0.00010028 prot_P39104 [cytoplasm] => ADP [nucleus] + H+ [nucleus] + 1-phosphatidyl-1D-myo-inositol 4-phosphate (1-16:0, 2-18:1) [nucleus] | several | - | PIK1 [YNL267W] | -
PI 4-P 5-kinase (1-16:0, 2-18:1), nucleus (No1) | ATP [nucleus] + 1-phosphatidyl-1D-myo-inositol 4-phosphate (1-16:0, 2-18:1) [nucleus] + 0.00015525 prot_P38994 [cytoplasm] => ADP [nucleus] + H+ [nucleus] + 1-phosphatidyl-1D-myo-inositol 4,5-bisphosphate (1-16:0, 2-18:1) [nucleus] | several | - | MSS4 [YDR208W] | -
1-phosphatidyl-1D-myo-inositol 4,5-bisphosphate (1-16:0, 2-18:1) transport, nucleus-cytoplasm | 1-phosphatidyl-1D-myo-inositol 4,5-bisphosphate (1-16:0, 2-18:1) [nucleus] => 1-phosphatidyl-1D-myo-inositol 4,5-bisphosphate (1-16:0, 2-18:1) [cytoplasm] | several | - | - | -
1-phosphatidyl-1D-myo-inositol 4,5-bisphosphate (1-16:0, 2-18:1) transport, cell envelope-cytoplasm (reversible) | 1-phosphatidyl-1D-myo-inositol 4,5-bisphosphate (1-16:0, 2-18:1) [cytoplasm] => 1-phosphatidyl-1D-myo-inositol 4,5-bisphosphate (1-16:0, 2-18:1) [cell envelope] | several | - | - | -
1-phosphatidyl-1D-myo-inositol 4,5-bisphosphate (1-16:0, 2-18:1) transport, cell envelope-cytoplasm | 1-phosphatidyl-1D-myo-inositol 4,5-bisphosphate (1-16:0, 2-18:1) [cell envelope] => 1-phosphatidyl-1D-myo-inositol 4,5-bisphosphate (1-16:0, 2-18:1) [cytoplasm] | several | - | - | -
1-phosphatidyl-1D-myo-inositol 4,5-bisphosphate (1-16:0, 2-18:1) transport, nucleus-cytoplasm (reversible) | 1-phosphatidyl-1D-myo-inositol 4,5-bisphosphate (1-16:0, 2-18:1) [cytoplasm] => 1-phosphatidyl-1D-myo-inositol 4,5-bisphosphate (1-16:0, 2-18:1) [nucleus] | several | - | - | -
PI 4,5-P2 phospholipase C (1-16:0, 2-18:1), nucleus (No1) | H2O [nucleus] + 1-phosphatidyl-1D-myo-inositol 4,5-bisphosphate (1-16:0, 2-18:1) [nucleus] + 3.2023e-07 prot_P32383 [cytoplasm] => 1D-myo-inositol 1,4,5-trisphosphate [nucleus] + H+ [nucleus] + diglyceride (1-16:0, 2-18:1) [nucleus] | several | - | PLC1 [YPL268W] | -
1-phosphatidyl-1D-myo-inositol 4,5-bisphosphate (1-16:0, 2-18:1) transport, cell envelope-ER membrane | 1-phosphatidyl-1D-myo-inositol 4,5-bisphosphate (1-16:0, 2-18:1) [cell envelope] => 1-phosphatidyl-1D-myo-inositol 4,5-bisphosphate (1-16:0, 2-18:1) [endoplasmic reticulum membrane] | several | - | - | -
1-phosphatidyl-1D-myo-inositol 4,5-bisphosphate (1-16:0, 2-18:1) transport, cell envelope-ER membrane (reversible) | 1-phosphatidyl-1D-myo-inositol 4,5-bisphosphate (1-16:0, 2-18:1) [endoplasmic reticulum membrane] => 1-phosphatidyl-1D-myo-inositol 4,5-bisphosphate (1-16:0, 2-18:1) [cell envelope] | several | - | - | -
PI 4,5-P2 phosphatase (1-16:0, 2-18:1), ER membrane (No1) | H2O [endoplasmic reticulum membrane] + 1-phosphatidyl-1D-myo-inositol 4,5-bisphosphate (1-16:0, 2-18:1) [endoplasmic reticulum membrane] + 2.5253e-05 prot_Q08227 [cytoplasm] => phosphate [endoplasmic reticulum membrane] + 1-phosphatidyl-1D-myo-inositol 4-phosphate (1-16:0, 2-18:1) [endoplasmic reticulum membrane] | several | - | INP54 [YOL065C] | -
1-phosphatidyl-1D-myo-inositol 4-phosphate (1-16:0, 2-18:1) transport, cell envelope-ER membrane (reversible) | 1-phosphatidyl-1D-myo-inositol 4-phosphate (1-16:0, 2-18:1) [endoplasmic reticulum membrane] => 1-phosphatidyl-1D-myo-inositol 4-phosphate (1-16:0, 2-18:1) [cell envelope] | several | - | - | -
1-phosphatidyl-1D-myo-inositol 4-phosphate (1-16:0, 2-18:1) transport, cell envelope-cytoplasm | 1-phosphatidyl-1D-myo-inositol 4-phosphate (1-16:0, 2-18:1) [cell envelope] => 1-phosphatidyl-1D-myo-inositol 4-phosphate (1-16:0, 2-18:1) [cytoplasm] | several | - | - | -
1-phosphatidyl-1D-myo-inositol 4-phosphate (1-16:0, 2-18:1) transport, cell envelope-cytoplasm (reversible) | 1-phosphatidyl-1D-myo-inositol 4-phosphate (1-16:0, 2-18:1) [cytoplasm] => 1-phosphatidyl-1D-myo-inositol 4-phosphate (1-16:0, 2-18:1) [cell envelope] | several | - | - | -
1-phosphatidyl-1D-myo-inositol 4-phosphate (1-16:0, 2-18:1) transport, cell envelope-ER membrane | 1-phosphatidyl-1D-myo-inositol 4-phosphate (1-16:0, 2-18:1) [cell envelope] => 1-phosphatidyl-1D-myo-inositol 4-phosphate (1-16:0, 2-18:1) [endoplasmic reticulum membrane] | several | - | - | -
PI 4-P phosphatase (1-16:0, 2-18:1), ER membrane (No1) | H2O [endoplasmic reticulum membrane] + 1-phosphatidyl-1D-myo-inositol 4-phosphate (1-16:0, 2-18:1) [endoplasmic reticulum membrane] + 3.3347e-07 prot_P32368 [cytoplasm] => phosphate [endoplasmic reticulum membrane] + 1-phosphatidyl-1D-myo-inositol (1-16:0, 2-18:1) [endoplasmic reticulum membrane] | several | - | SAC1 [YKL212W] | -
PI 4-P 5-kinase (1-16:0, 2-18:1), cell envelope (No1) | ATP [cell envelope] + 1-phosphatidyl-1D-myo-inositol 4-phosphate (1-16:0, 2-18:1) [cell envelope] + 0.00015525 prot_P38994 [cytoplasm] => H+ [cell envelope] + ADP [cell envelope] + 1-phosphatidyl-1D-myo-inositol 4,5-bisphosphate (1-16:0, 2-18:1) [cell envelope] | several | - | MSS4 [YDR208W] | -
PI phospholipase B (1-16:0, 2-18:1), cell envelope (No1) | 1-phosphatidyl-1D-myo-inositol (1-16:0, 2-18:1) [cell envelope] + H2O [cell envelope] + 2.6168e-07 prot_Q08108 [cytoplasm] => H+ [cell envelope] + oleate [cell envelope] + 1-acylglycerophosphoinositol (16:0) [cell envelope] | several | - | PLB3 [YOL011W] | -
LPI phospholipase B (16:0), cell envelope (No1) | H2O [cell envelope] + 1-acylglycerophosphoinositol (16:0) [cell envelope] + 2.6168e-07 prot_Q08108 [cytoplasm] => H+ [cell envelope] + palmitate [cell envelope] + 1-(sn-glycero-3-phospho)-1D-myo-inositol [cell envelope] | several | - | PLB3 [YOL011W] | -
phosphatidylinositol 4-kinase (1-16:0, 2-18:1), vacuolar membrane (No1) | ATP [vacuolar membrane] + 1-phosphatidyl-1D-myo-inositol (1-16:0, 2-18:1) [vacuolar membrane] + 0.00010028 prot_P42951 [cytoplasm] => H+ [vacuolar membrane] + ADP [vacuolar membrane] + 1-phosphatidyl-1D-myo-inositol 4-phosphate (1-16:0, 2-18:1) [vacuolar membrane] | several | - | LSB6 [YJL100W] | -
phosphatidylinositol 3-kinase (1-16:0, 2-18:1), vacuolar membrane (No1) | ATP [vacuolar membrane] + 1-phosphatidyl-1D-myo-inositol (1-16:0, 2-18:1) [vacuolar membrane] + 1.7361 prot_P22219 [cytoplasm] + 1.7361 prot_P22543 [cytoplasm] => H+ [vacuolar membrane] + ADP [vacuolar membrane] + 1-phosphatidyl-1D-myo-inositol 3-phosphate (1-16:0, 2-18:1) [vacuolar membrane] | several | - | VPS15 [YBR097W] and VPS34 [YLR240W] | -
1-phosphatidyl-1D-myo-inositol 3-phosphate (1-16:0, 2-18:1) transport, vacuolar membrane-ER membrane | 1-phosphatidyl-1D-myo-inositol 3-phosphate (1-16:0, 2-18:1) [vacuolar membrane] => 1-phosphatidyl-1D-myo-inositol 3-phosphate (1-16:0, 2-18:1) [endoplasmic reticulum membrane] | several | - | - | -
1-phosphatidyl-1D-myo-inositol 3-phosphate (1-16:0, 2-18:1) transport, vacuolar membrane-ER membrane (reversible) | 1-phosphatidyl-1D-myo-inositol 3-phosphate (1-16:0, 2-18:1) [endoplasmic reticulum membrane] => 1-phosphatidyl-1D-myo-inositol 3-phosphate (1-16:0, 2-18:1) [vacuolar membrane] | several | - | - | -
1-phosphatidyl-1D-myo-inositol 3-phosphate (1-16:0, 2-18:1) transport, vacuolar membrane-Golgi membrane | 1-phosphatidyl-1D-myo-inositol 3-phosphate (1-16:0, 2-18:1) [vacuolar membrane] => 1-phosphatidyl-1D-myo-inositol 3-phosphate (1-16:0, 2-18:1) [Golgi membrane] | several | - | - | -
1-phosphatidyl-1D-myo-inositol 3-phosphate (1-16:0, 2-18:1) transport, vacuolar membrane-Golgi membrane (reversible) | 1-phosphatidyl-1D-myo-inositol 3-phosphate (1-16:0, 2-18:1) [Golgi membrane] => 1-phosphatidyl-1D-myo-inositol 3-phosphate (1-16:0, 2-18:1) [vacuolar membrane] | several | - | - | -
PI 3-P 5-kinase (1-16:0, 2-18:1), vacuolar membrane (No1) | ATP [vacuolar membrane] + 1-phosphatidyl-1D-myo-inositol 3-phosphate (1-16:0, 2-18:1) [vacuolar membrane] + 4.9781e-06 prot_P34756 [cytoplasm] => H+ [vacuolar membrane] + ADP [vacuolar membrane] + 1-phosphatidyl-1D-myo-inositol 3,5-bisphosphate (1-16:0, 2-18:1) [vacuolar membrane] | several | - | FAB1 [YFR019W] | -
1-phosphatidyl-1D-myo-inositol 3,5-bisphosphate (1-16:0, 2-18:1) transport, vacuolar membrane-cytoplasm | 1-phosphatidyl-1D-myo-inositol 3,5-bisphosphate (1-16:0, 2-18:1) [vacuolar membrane] => 1-phosphatidyl-1D-myo-inositol 3,5-bisphosphate (1-16:0, 2-18:1) [cytoplasm] | several | - | - | -
1-phosphatidyl-1D-myo-inositol 3,5-bisphosphate (1-16:0, 2-18:1) transport, vacuolar membrane-cytoplasm (reversible) | 1-phosphatidyl-1D-myo-inositol 3,5-bisphosphate (1-16:0, 2-18:1) [cytoplasm] => 1-phosphatidyl-1D-myo-inositol 3,5-bisphosphate (1-16:0, 2-18:1) [vacuolar membrane] | several | - | - | -
1-phosphatidyl-1D-myo-inositol 3,5-bisphosphate (1-16:0, 2-18:1) transport, vacuolar membrane-cell envelope | 1-phosphatidyl-1D-myo-inositol 3,5-bisphosphate (1-16:0, 2-18:1) [vacuolar membrane] => 1-phosphatidyl-1D-myo-inositol 3,5-bisphosphate (1-16:0, 2-18:1) [cell envelope] | several | - | - | -
1-phosphatidyl-1D-myo-inositol 3,5-bisphosphate (1-16:0, 2-18:1) transport, vacuolar membrane-cell envelope (reversible) | 1-phosphatidyl-1D-myo-inositol 3,5-bisphosphate (1-16:0, 2-18:1) [cell envelope] => 1-phosphatidyl-1D-myo-inositol 3,5-bisphosphate (1-16:0, 2-18:1) [vacuolar membrane] | several | - | - | -
PI 3,5-P2 phosphatase (1-16:0, 2-18:1), vacuolar membrane (No1) | H2O [vacuolar membrane] + 1-phosphatidyl-1D-myo-inositol 3,5-bisphosphate (1-16:0, 2-18:1) [vacuolar membrane] + 3.3347e-07 prot_P42837 [cytoplasm] + 3.3347e-07 prot_Q06708 [cytoplasm] => phosphate [vacuolar membrane] + 1-phosphatidyl-1D-myo-inositol 3-phosphate (1-16:0, 2-18:1) [vacuolar membrane] | several | - | VAC14 [YLR386W] and FIG4 [YNL325C] | -
PI 3-P phosphatase (1-16:0, 2-18:1), Golgi membrane (No1) | H2O [Golgi membrane] + 1-phosphatidyl-1D-myo-inositol 3-phosphate (1-16:0, 2-18:1) [Golgi membrane] + 3.3347e-07 prot_P32368 [cytoplasm] => phosphate [Golgi membrane] + 1-phosphatidyl-1D-myo-inositol (1-16:0, 2-18:1) [Golgi membrane] | several | - | SAC1 [YKL212W] | -
phosphatidylinositol 4-kinase (1-16:0, 2-18:1), Golgi membrane (No1) | ATP [Golgi membrane] + 1-phosphatidyl-1D-myo-inositol (1-16:0, 2-18:1) [Golgi membrane] + 0.00010028 prot_P39104 [cytoplasm] + 0.00010028 prot_Q06389 [cytoplasm] => H+ [Golgi membrane] + ADP [Golgi membrane] + 1-phosphatidyl-1D-myo-inositol 4-phosphate (1-16:0, 2-18:1) [Golgi membrane] | several | - | FRQ1 [YDR373W] and PIK1 [YNL267W] | -
PI 4-P phosphatase (1-16:0, 2-18:1), Golgi membrane (No1) | H2O [Golgi membrane] + 1-phosphatidyl-1D-myo-inositol 4-phosphate (1-16:0, 2-18:1) [Golgi membrane] + 3.3347e-07 prot_P32368 [cytoplasm] => phosphate [Golgi membrane] + 1-phosphatidyl-1D-myo-inositol (1-16:0, 2-18:1) [Golgi membrane] | several | - | SAC1 [YKL212W] | -
inositolphosphotransferase (PI (1-16:0, 2-18:1) MIPC-A (C24)) (No1) | mannosylinositol phosphorylceramide A (C24) [Golgi] + 1-phosphatidyl-1D-myo-inositol (1-16:0, 2-18:1) [Golgi membrane] + 2.8144e-07 prot_P38954 [cytoplasm] => inositol phosphomannosylinositol phosphoceramide A (C24) [Golgi] + diglyceride (1-16:0, 2-18:1) [Golgi membrane] | several | - | IPT1 [YDR072C] | -
inositolphosphotransferase (PI (1-16:0, 2-18:1) MIPC-A (C26)) (No1) | mannosylinositol phosphorylceramide A (C26) [Golgi] + 1-phosphatidyl-1D-myo-inositol (1-16:0, 2-18:1) [Golgi membrane] + 2.8144e-07 prot_P38954 [cytoplasm] => inositol phosphomannosylinositol phosphoceramide A (C26) [Golgi] + diglyceride (1-16:0, 2-18:1) [Golgi membrane] | several | - | IPT1 [YDR072C] | -
inositolphosphotransferase (PI (1-16:0, 2-18:1) MIPC-B' (C24)) (No1) | mannosylinositol phosphorylceramide B' (C24) [Golgi] + 1-phosphatidyl-1D-myo-inositol (1-16:0, 2-18:1) [Golgi membrane] + 2.8144e-07 prot_P38954 [cytoplasm] => inositol phosphomannosylinositol phosphoceramide B' (C24) [Golgi] + diglyceride (1-16:0, 2-18:1) [Golgi membrane] | several | - | IPT1 [YDR072C] | -
inositolphosphotransferase (PI (1-16:0, 2-18:1) MIPC-B' (C26)) (No1) | mannosylinositol phosphorylceramide B' (C26) [Golgi] + 1-phosphatidyl-1D-myo-inositol (1-16:0, 2-18:1) [Golgi membrane] + 2.8144e-07 prot_P38954 [cytoplasm] => inositol phosphomannosylinositol phosphoceramide B' (C26) [Golgi] + diglyceride (1-16:0, 2-18:1) [Golgi membrane] | several | - | IPT1 [YDR072C] | -
inositolphosphotransferase (PI (1-16:0, 2-18:1) MIPC-B (C24)) (No1) | mannosylinositol phosphorylceramide B (C24) [Golgi] + 1-phosphatidyl-1D-myo-inositol (1-16:0, 2-18:1) [Golgi membrane] + 2.8144e-07 prot_P38954 [cytoplasm] => inositol phosphomannosylinositol phosphoceramide B (C24) [Golgi] + diglyceride (1-16:0, 2-18:1) [Golgi membrane] | several | - | IPT1 [YDR072C] | -
inositolphosphotransferase (PI (1-16:0, 2-18:1) MIPC-B (C26)) (No1) | mannosylinositol phosphorylceramide B (C26) [Golgi] + 1-phosphatidyl-1D-myo-inositol (1-16:0, 2-18:1) [Golgi membrane] + 2.8144e-07 prot_P38954 [cytoplasm] => inositol phosphomannosylinositol phosphoceramide B (C26) [Golgi] + diglyceride (1-16:0, 2-18:1) [Golgi membrane] | several | - | IPT1 [YDR072C] | -
inositolphosphotransferase (PI (1-16:0, 2-18:1) MIPC-C (C24)) (No1) | mannosylinositol phosphorylceramide C (C24) [Golgi] + 1-phosphatidyl-1D-myo-inositol (1-16:0, 2-18:1) [Golgi membrane] + 2.8144e-07 prot_P38954 [cytoplasm] => inositol phosphomannosylinositol phosphoceramide C (C24) [Golgi] + diglyceride (1-16:0, 2-18:1) [Golgi membrane] | several | - | IPT1 [YDR072C] | -
inositolphosphotransferase (PI (1-16:0, 2-18:1) MIPC-C (C26)) (No1) | mannosylinositol phosphorylceramide C (C26) [Golgi] + 1-phosphatidyl-1D-myo-inositol (1-16:0, 2-18:1) [Golgi membrane] + 2.8144e-07 prot_P38954 [cytoplasm] => inositol phosphomannosylinositol phosphoceramide C (C26) [Golgi] + diglyceride (1-16:0, 2-18:1) [Golgi membrane] | several | - | IPT1 [YDR072C] | -
inositolphosphotransferase (PI (1-16:0, 2-18:1) MIPC-D (C24)) (No1) | mannosylinositol phosphorylceramide D (C24) [Golgi] + 1-phosphatidyl-1D-myo-inositol (1-16:0, 2-18:1) [Golgi membrane] + 2.8144e-07 prot_P38954 [cytoplasm] => inositol phosphomannosylinositol phosphoceramide D (C24) [Golgi] + diglyceride (1-16:0, 2-18:1) [Golgi membrane] | several | - | IPT1 [YDR072C] | -
inositolphosphotransferase (PI (1-16:0, 2-18:1) MIPC-D (C26)) (No1) | mannosylinositol phosphorylceramide D (C26) [Golgi] + 1-phosphatidyl-1D-myo-inositol (1-16:0, 2-18:1) [Golgi membrane] + 2.8144e-07 prot_P38954 [cytoplasm] => inositol phosphomannosylinositol phosphoceramide D (C26) [Golgi] + diglyceride (1-16:0, 2-18:1) [Golgi membrane] | several | - | IPT1 [YDR072C] | -
PI 3-P phosphatase (1-16:0, 2-18:1), ER membrane (No1) | H2O [endoplasmic reticulum membrane] + 1-phosphatidyl-1D-myo-inositol 3-phosphate (1-16:0, 2-18:1) [endoplasmic reticulum membrane] + 3.3347e-07 prot_P32368 [cytoplasm] => phosphate [endoplasmic reticulum membrane] + 1-phosphatidyl-1D-myo-inositol (1-16:0, 2-18:1) [endoplasmic reticulum membrane] | several | - | SAC1 [YKL212W] | -
CDP-diacylglycerol synthase (1-16:0, 2-18:1), ER membrane (reversible) (No1) | diphosphate [endoplasmic reticulum membrane] + CDP-diacylglycerol (1-16:0, 2-18:1) [endoplasmic reticulum membrane] + 3.1141e-05 prot_P38221 [cytoplasm] => H+ [endoplasmic reticulum membrane] + phosphatidate (1-16:0, 2-18:1) [endoplasmic reticulum membrane] + CTP [endoplasmic reticulum membrane] | several | - | CDS1 [YBR029C] | -
CDP-diacylglycerol synthase (1-16:1, 2-18:1), ER membrane (No1) | H+ [endoplasmic reticulum membrane] + phosphatidate (1-16:1, 2-18:1) [endoplasmic reticulum membrane] + CTP [endoplasmic reticulum membrane] + 3.1141e-05 prot_P38221 [cytoplasm] => diphosphate [endoplasmic reticulum membrane] + CDP-diacylglycerol (1-16:1, 2-18:1) [endoplasmic reticulum membrane] | several | - | CDS1 [YBR029C] | -
PS synthase (1-16:1, 2-18:1), ER membrane (No1) | CDP-diacylglycerol (1-16:1, 2-18:1) [endoplasmic reticulum membrane] + L-serine [endoplasmic reticulum membrane] + 8.547e-07 prot_P08456 [cytoplasm] => H+ [endoplasmic reticulum membrane] + CMP [endoplasmic reticulum membrane] + phosphatidyl-L-serine (1-16:1, 2-18:1) [endoplasmic reticulum membrane] | several | - | CHO1 [YER026C] | -
phosphatidyl-L-serine (1-16:1, 2-18:1) [endoplasmic reticulum membrane] SLIME rxn | phosphatidyl-L-serine (1-16:1, 2-18:1) [endoplasmic reticulum membrane] => 0.760002 phosphatidyl-L-serine backbone [endoplasmic reticulum membrane] + 0.254413 C16:1 chain [cytoplasm] + 0.282467 C18:1 chain [cytoplasm] | several | - | - | -
phosphatidyl-L-serine (1-16:1, 2-18:1) transport, ER membrane-mitochondrial membrane | phosphatidyl-L-serine (1-16:1, 2-18:1) [endoplasmic reticulum membrane] => phosphatidyl-L-serine (1-16:1, 2-18:1) [mitochondrial membrane] | several | - | - | -
phosphatidyl-L-serine (1-16:1, 2-18:1) transport, ER membrane-mitochondrial membrane (reversible) | phosphatidyl-L-serine (1-16:1, 2-18:1) [mitochondrial membrane] => phosphatidyl-L-serine (1-16:1, 2-18:1) [endoplasmic reticulum membrane] | several | - | - | -
phosphatidyl-L-serine (1-16:1, 2-18:1) transport, ER membrane-vacuolar membrane | phosphatidyl-L-serine (1-16:1, 2-18:1) [endoplasmic reticulum membrane] => phosphatidyl-L-serine (1-16:1, 2-18:1) [vacuolar membrane] | several | - | - | -
phosphatidyl-L-serine (1-16:1, 2-18:1) transport, ER membrane-vacuolar membrane (reversible) | phosphatidyl-L-serine (1-16:1, 2-18:1) [vacuolar membrane] => phosphatidyl-L-serine (1-16:1, 2-18:1) [endoplasmic reticulum membrane] | several | - | - | -
phosphatidyl-L-serine (1-16:1, 2-18:1) transport, ER membrane-cell envelope (No1) | phosphatidyl-L-serine (1-16:1, 2-18:1) [endoplasmic reticulum membrane] + 2.1786e-06 prot_P40527 [cytoplasm] => phosphatidyl-L-serine (1-16:1, 2-18:1) [cell envelope] | several | - | NEO1 [YIL048W] | -
phosphatidyl-L-serine (1-16:1, 2-18:1) transport, ER membrane-cell envelope (reversible) (No1) | phosphatidyl-L-serine (1-16:1, 2-18:1) [cell envelope] + 2.1786e-06 prot_P40527 [cytoplasm] => phosphatidyl-L-serine (1-16:1, 2-18:1) [endoplasmic reticulum membrane] | several | - | NEO1 [YIL048W] | -
PS decarboxylase (1-16:1, 2-18:1), vacuolar membrane (No1) | H+ [vacuolar membrane] + phosphatidyl-L-serine (1-16:1, 2-18:1) [vacuolar membrane] + 0.0052083 prot_P53037 [cytoplasm] => carbon dioxide [vacuolar membrane] + phosphatidylethanolamine (1-16:1, 2-18:1) [vacuolar membrane] | several | - | PSD2 [YGR170W] | -
PS decarboxylase (1-16:1, 2-18:1), mitochondrial membrane (No1) | H+ [mitochondrial membrane] + phosphatidyl-L-serine (1-16:1, 2-18:1) [mitochondrial membrane] + 0.0052083 prot_P39006 [cytoplasm] => carbon dioxide [mitochondrial membrane] + phosphatidylethanolamine (1-16:1, 2-18:1) [mitochondrial membrane] | several | - | PSD1 [YNL169C] | -
PI synthase (1-16:1, 2-18:1), ER membrane (No1) | CDP-diacylglycerol (1-16:1, 2-18:1) [endoplasmic reticulum membrane] + myo-inositol [endoplasmic reticulum membrane] + 0.00061275 prot_P06197 [cytoplasm] => H+ [endoplasmic reticulum membrane] + CMP [endoplasmic reticulum membrane] + 1-phosphatidyl-1D-myo-inositol (1-16:1, 2-18:1) [endoplasmic reticulum membrane] | several | - | PIS1 [YPR113W] | -
1-phosphatidyl-1D-myo-inositol (1-16:1, 2-18:1) transport, ER membrane-Golgi membrane | 1-phosphatidyl-1D-myo-inositol (1-16:1, 2-18:1) [endoplasmic reticulum membrane] => 1-phosphatidyl-1D-myo-inositol (1-16:1, 2-18:1) [Golgi membrane] | several | - | - | -
1-phosphatidyl-1D-myo-inositol (1-16:1, 2-18:1) transport, ER membrane-Golgi membrane (reversible) | 1-phosphatidyl-1D-myo-inositol (1-16:1, 2-18:1) [Golgi membrane] => 1-phosphatidyl-1D-myo-inositol (1-16:1, 2-18:1) [endoplasmic reticulum membrane] | several | - | - | -
1-phosphatidyl-1D-myo-inositol (1-16:1, 2-18:1) transport, ER membrane-vacuolar membrane | 1-phosphatidyl-1D-myo-inositol (1-16:1, 2-18:1) [endoplasmic reticulum membrane] => 1-phosphatidyl-1D-myo-inositol (1-16:1, 2-18:1) [vacuolar membrane] | several | - | - | -
1-phosphatidyl-1D-myo-inositol (1-16:1, 2-18:1) transport, ER membrane-vacuolar membrane (reversible) | 1-phosphatidyl-1D-myo-inositol (1-16:1, 2-18:1) [vacuolar membrane] => 1-phosphatidyl-1D-myo-inositol (1-16:1, 2-18:1) [endoplasmic reticulum membrane] | several | - | - | -
1-phosphatidyl-1D-myo-inositol (1-16:1, 2-18:1) transport, ER membrane-cell envelope | 1-phosphatidyl-1D-myo-inositol (1-16:1, 2-18:1) [endoplasmic reticulum membrane] => 1-phosphatidyl-1D-myo-inositol (1-16:1, 2-18:1) [cell envelope] | several | - | - | -
1-phosphatidyl-1D-myo-inositol (1-16:1, 2-18:1) transport, ER membrane-cell envelope (reversible) | 1-phosphatidyl-1D-myo-inositol (1-16:1, 2-18:1) [cell envelope] => 1-phosphatidyl-1D-myo-inositol (1-16:1, 2-18:1) [endoplasmic reticulum membrane] | several | - | - | -
1-phosphatidyl-1D-myo-inositol (1-16:1, 2-18:1) transport, ER membrane-nucleus | 1-phosphatidyl-1D-myo-inositol (1-16:1, 2-18:1) [endoplasmic reticulum membrane] => 1-phosphatidyl-1D-myo-inositol (1-16:1, 2-18:1) [nucleus] | several | - | - | -
1-phosphatidyl-1D-myo-inositol (1-16:1, 2-18:1) transport, ER membrane-nucleus (reversible) | 1-phosphatidyl-1D-myo-inositol (1-16:1, 2-18:1) [nucleus] => 1-phosphatidyl-1D-myo-inositol (1-16:1, 2-18:1) [endoplasmic reticulum membrane] | several | - | - | -
1-phosphatidyl-1D-myo-inositol (1-16:1, 2-18:1) transport, cytoplasm-ER membrane (reversible) | 1-phosphatidyl-1D-myo-inositol (1-16:1, 2-18:1) [endoplasmic reticulum membrane] => 1-phosphatidyl-1D-myo-inositol (1-16:1, 2-18:1) [cytoplasm] | several | - | - | -
1-phosphatidyl-1D-myo-inositol (1-16:1, 2-18:1) transport, cytoplasm-ER membrane | 1-phosphatidyl-1D-myo-inositol (1-16:1, 2-18:1) [cytoplasm] => 1-phosphatidyl-1D-myo-inositol (1-16:1, 2-18:1) [endoplasmic reticulum membrane] | several | - | - | -
phosphatidylinositol 4-kinase (1-16:1, 2-18:1), nucleus (No1) | ATP [nucleus] + 1-phosphatidyl-1D-myo-inositol (1-16:1, 2-18:1) [nucleus] + 0.00010028 prot_P39104 [cytoplasm] => ADP [nucleus] + H+ [nucleus] + 1-phosphatidyl-1D-myo-inositol 4-phosphate (1-16:1, 2-18:1) [nucleus] | several | - | PIK1 [YNL267W] | -
PI 4-P 5-kinase (1-16:1, 2-18:1), nucleus (No1) | ATP [nucleus] + 1-phosphatidyl-1D-myo-inositol 4-phosphate (1-16:1, 2-18:1) [nucleus] + 0.00015525 prot_P38994 [cytoplasm] => ADP [nucleus] + H+ [nucleus] + 1-phosphatidyl-1D-myo-inositol 4,5-bisphosphate (1-16:1, 2-18:1) [nucleus] | several | - | MSS4 [YDR208W] | -
1-phosphatidyl-1D-myo-inositol 4,5-bisphosphate (1-16:1, 2-18:1) transport, nucleus-cytoplasm | 1-phosphatidyl-1D-myo-inositol 4,5-bisphosphate (1-16:1, 2-18:1) [nucleus] => 1-phosphatidyl-1D-myo-inositol 4,5-bisphosphate (1-16:1, 2-18:1) [cytoplasm] | several | - | - | -
1-phosphatidyl-1D-myo-inositol 4,5-bisphosphate (1-16:1, 2-18:1) transport, cell envelope-cytoplasm (reversible) | 1-phosphatidyl-1D-myo-inositol 4,5-bisphosphate (1-16:1, 2-18:1) [cytoplasm] => 1-phosphatidyl-1D-myo-inositol 4,5-bisphosphate (1-16:1, 2-18:1) [cell envelope] | several | - | - | -
1-phosphatidyl-1D-myo-inositol 4,5-bisphosphate (1-16:1, 2-18:1) transport, cell envelope-cytoplasm | 1-phosphatidyl-1D-myo-inositol 4,5-bisphosphate (1-16:1, 2-18:1) [cell envelope] => 1-phosphatidyl-1D-myo-inositol 4,5-bisphosphate (1-16:1, 2-18:1) [cytoplasm] | several | - | - | -
1-phosphatidyl-1D-myo-inositol 4,5-bisphosphate (1-16:1, 2-18:1) transport, nucleus-cytoplasm (reversible) | 1-phosphatidyl-1D-myo-inositol 4,5-bisphosphate (1-16:1, 2-18:1) [cytoplasm] => 1-phosphatidyl-1D-myo-inositol 4,5-bisphosphate (1-16:1, 2-18:1) [nucleus] | several | - | - | -
PI 4,5-P2 phospholipase C (1-16:1, 2-18:1), nucleus (No1) | H2O [nucleus] + 1-phosphatidyl-1D-myo-inositol 4,5-bisphosphate (1-16:1, 2-18:1) [nucleus] + 3.2023e-07 prot_P32383 [cytoplasm] => 1D-myo-inositol 1,4,5-trisphosphate [nucleus] + H+ [nucleus] + diglyceride (1-16:1, 2-18:1) [nucleus] | several | - | PLC1 [YPL268W] | -
1-phosphatidyl-1D-myo-inositol 4,5-bisphosphate (1-16:1, 2-18:1) transport, cell envelope-ER membrane | 1-phosphatidyl-1D-myo-inositol 4,5-bisphosphate (1-16:1, 2-18:1) [cell envelope] => 1-phosphatidyl-1D-myo-inositol 4,5-bisphosphate (1-16:1, 2-18:1) [endoplasmic reticulum membrane] | several | - | - | -
1-phosphatidyl-1D-myo-inositol 4,5-bisphosphate (1-16:1, 2-18:1) transport, cell envelope-ER membrane (reversible) | 1-phosphatidyl-1D-myo-inositol 4,5-bisphosphate (1-16:1, 2-18:1) [endoplasmic reticulum membrane] => 1-phosphatidyl-1D-myo-inositol 4,5-bisphosphate (1-16:1, 2-18:1) [cell envelope] | several | - | - | -
PI 4,5-P2 phosphatase (1-16:1, 2-18:1), ER membrane (No1) | H2O [endoplasmic reticulum membrane] + 1-phosphatidyl-1D-myo-inositol 4,5-bisphosphate (1-16:1, 2-18:1) [endoplasmic reticulum membrane] + 2.5253e-05 prot_Q08227 [cytoplasm] => phosphate [endoplasmic reticulum membrane] + 1-phosphatidyl-1D-myo-inositol 4-phosphate (1-16:1, 2-18:1) [endoplasmic reticulum membrane] | several | - | INP54 [YOL065C] | -
1-phosphatidyl-1D-myo-inositol 4-phosphate (1-16:1, 2-18:1) transport, cell envelope-ER membrane (reversible) | 1-phosphatidyl-1D-myo-inositol 4-phosphate (1-16:1, 2-18:1) [endoplasmic reticulum membrane] => 1-phosphatidyl-1D-myo-inositol 4-phosphate (1-16:1, 2-18:1) [cell envelope] | several | - | - | -
1-phosphatidyl-1D-myo-inositol 4-phosphate (1-16:1, 2-18:1) transport, cell envelope-cytoplasm | 1-phosphatidyl-1D-myo-inositol 4-phosphate (1-16:1, 2-18:1) [cell envelope] => 1-phosphatidyl-1D-myo-inositol 4-phosphate (1-16:1, 2-18:1) [cytoplasm] | several | - | - | -
1-phosphatidyl-1D-myo-inositol 4-phosphate (1-16:1, 2-18:1) transport, cell envelope-cytoplasm (reversible) | 1-phosphatidyl-1D-myo-inositol 4-phosphate (1-16:1, 2-18:1) [cytoplasm] => 1-phosphatidyl-1D-myo-inositol 4-phosphate (1-16:1, 2-18:1) [cell envelope] | several | - | - | -
1-phosphatidyl-1D-myo-inositol 4-phosphate (1-16:1, 2-18:1) transport, cell envelope-ER membrane | 1-phosphatidyl-1D-myo-inositol 4-phosphate (1-16:1, 2-18:1) [cell envelope] => 1-phosphatidyl-1D-myo-inositol 4-phosphate (1-16:1, 2-18:1) [endoplasmic reticulum membrane] | several | - | - | -
PI 4-P phosphatase (1-16:1, 2-18:1), ER membrane (No1) | H2O [endoplasmic reticulum membrane] + 1-phosphatidyl-1D-myo-inositol 4-phosphate (1-16:1, 2-18:1) [endoplasmic reticulum membrane] + 3.3347e-07 prot_P32368 [cytoplasm] => phosphate [endoplasmic reticulum membrane] + 1-phosphatidyl-1D-myo-inositol (1-16:1, 2-18:1) [endoplasmic reticulum membrane] | several | - | SAC1 [YKL212W] | -
PI 4-P 5-kinase (1-16:1, 2-18:1), cell envelope (No1) | ATP [cell envelope] + 1-phosphatidyl-1D-myo-inositol 4-phosphate (1-16:1, 2-18:1) [cell envelope] + 0.00015525 prot_P38994 [cytoplasm] => H+ [cell envelope] + ADP [cell envelope] + 1-phosphatidyl-1D-myo-inositol 4,5-bisphosphate (1-16:1, 2-18:1) [cell envelope] | several | - | MSS4 [YDR208W] | -
PI phospholipase B (1-16:1, 2-18:1), cell envelope (No1) | 1-phosphatidyl-1D-myo-inositol (1-16:1, 2-18:1) [cell envelope] + H2O [cell envelope] + 2.6168e-07 prot_Q08108 [cytoplasm] => H+ [cell envelope] + oleate [cell envelope] + 1-acylglycerophosphoinositol (16:1) [cell envelope] | several | - | PLB3 [YOL011W] | -
phosphatidylinositol 4-kinase (1-16:1, 2-18:1), vacuolar membrane (No1) | ATP [vacuolar membrane] + 1-phosphatidyl-1D-myo-inositol (1-16:1, 2-18:1) [vacuolar membrane] + 0.00010028 prot_P42951 [cytoplasm] => H+ [vacuolar membrane] + ADP [vacuolar membrane] + 1-phosphatidyl-1D-myo-inositol 4-phosphate (1-16:1, 2-18:1) [vacuolar membrane] | several | - | LSB6 [YJL100W] | -
phosphatidylinositol 3-kinase (1-16:1, 2-18:1), vacuolar membrane (No1) | ATP [vacuolar membrane] + 1-phosphatidyl-1D-myo-inositol (1-16:1, 2-18:1) [vacuolar membrane] + 1.7361 prot_P22219 [cytoplasm] + 1.7361 prot_P22543 [cytoplasm] => H+ [vacuolar membrane] + ADP [vacuolar membrane] + 1-phosphatidyl-1D-myo-inositol 3-phosphate (1-16:1, 2-18:1) [vacuolar membrane] | several | - | VPS15 [YBR097W] and VPS34 [YLR240W] | -
1-phosphatidyl-1D-myo-inositol 3-phosphate (1-16:1, 2-18:1) transport, vacuolar membrane-ER membrane | 1-phosphatidyl-1D-myo-inositol 3-phosphate (1-16:1, 2-18:1) [vacuolar membrane] => 1-phosphatidyl-1D-myo-inositol 3-phosphate (1-16:1, 2-18:1) [endoplasmic reticulum membrane] | several | - | - | -
1-phosphatidyl-1D-myo-inositol 3-phosphate (1-16:1, 2-18:1) transport, vacuolar membrane-ER membrane (reversible) | 1-phosphatidyl-1D-myo-inositol 3-phosphate (1-16:1, 2-18:1) [endoplasmic reticulum membrane] => 1-phosphatidyl-1D-myo-inositol 3-phosphate (1-16:1, 2-18:1) [vacuolar membrane] | several | - | - | -
1-phosphatidyl-1D-myo-inositol 3-phosphate (1-16:1, 2-18:1) transport, vacuolar membrane-Golgi membrane | 1-phosphatidyl-1D-myo-inositol 3-phosphate (1-16:1, 2-18:1) [vacuolar membrane] => 1-phosphatidyl-1D-myo-inositol 3-phosphate (1-16:1, 2-18:1) [Golgi membrane] | several | - | - | -
1-phosphatidyl-1D-myo-inositol 3-phosphate (1-16:1, 2-18:1) transport, vacuolar membrane-Golgi membrane (reversible) | 1-phosphatidyl-1D-myo-inositol 3-phosphate (1-16:1, 2-18:1) [Golgi membrane] => 1-phosphatidyl-1D-myo-inositol 3-phosphate (1-16:1, 2-18:1) [vacuolar membrane] | several | - | - | -
PI 3-P 5-kinase (1-16:1, 2-18:1), vacuolar membrane (No1) | ATP [vacuolar membrane] + 1-phosphatidyl-1D-myo-inositol 3-phosphate (1-16:1, 2-18:1) [vacuolar membrane] + 4.9781e-06 prot_P34756 [cytoplasm] => H+ [vacuolar membrane] + ADP [vacuolar membrane] + 1-phosphatidyl-1D-myo-inositol 3,5-bisphosphate (1-16:1, 2-18:1) [vacuolar membrane] | several | - | FAB1 [YFR019W] | -
1-phosphatidyl-1D-myo-inositol 3,5-bisphosphate (1-16:1, 2-18:1) transport, vacuolar membrane-cytoplasm | 1-phosphatidyl-1D-myo-inositol 3,5-bisphosphate (1-16:1, 2-18:1) [vacuolar membrane] => 1-phosphatidyl-1D-myo-inositol 3,5-bisphosphate (1-16:1, 2-18:1) [cytoplasm] | several | - | - | -
1-phosphatidyl-1D-myo-inositol 3,5-bisphosphate (1-16:1, 2-18:1) transport, vacuolar membrane-cytoplasm (reversible) | 1-phosphatidyl-1D-myo-inositol 3,5-bisphosphate (1-16:1, 2-18:1) [cytoplasm] => 1-phosphatidyl-1D-myo-inositol 3,5-bisphosphate (1-16:1, 2-18:1) [vacuolar membrane] | several | - | - | -
1-phosphatidyl-1D-myo-inositol 3,5-bisphosphate (1-16:1, 2-18:1) transport, vacuolar membrane-cell envelope | 1-phosphatidyl-1D-myo-inositol 3,5-bisphosphate (1-16:1, 2-18:1) [vacuolar membrane] => 1-phosphatidyl-1D-myo-inositol 3,5-bisphosphate (1-16:1, 2-18:1) [cell envelope] | several | - | - | -
1-phosphatidyl-1D-myo-inositol 3,5-bisphosphate (1-16:1, 2-18:1) transport, vacuolar membrane-cell envelope (reversible) | 1-phosphatidyl-1D-myo-inositol 3,5-bisphosphate (1-16:1, 2-18:1) [cell envelope] => 1-phosphatidyl-1D-myo-inositol 3,5-bisphosphate (1-16:1, 2-18:1) [vacuolar membrane] | several | - | - | -
PI 3,5-P2 phosphatase (1-16:1, 2-18:1), vacuolar membrane (No1) | H2O [vacuolar membrane] + 1-phosphatidyl-1D-myo-inositol 3,5-bisphosphate (1-16:1, 2-18:1) [vacuolar membrane] + 3.3347e-07 prot_P42837 [cytoplasm] + 3.3347e-07 prot_Q06708 [cytoplasm] => phosphate [vacuolar membrane] + 1-phosphatidyl-1D-myo-inositol 3-phosphate (1-16:1, 2-18:1) [vacuolar membrane] | several | - | VAC14 [YLR386W] and FIG4 [YNL325C] | -
PI 3-P phosphatase (1-16:1, 2-18:1), Golgi membrane (No1) | H2O [Golgi membrane] + 1-phosphatidyl-1D-myo-inositol 3-phosphate (1-16:1, 2-18:1) [Golgi membrane] + 3.3347e-07 prot_P32368 [cytoplasm] => phosphate [Golgi membrane] + 1-phosphatidyl-1D-myo-inositol (1-16:1, 2-18:1) [Golgi membrane] | several | - | SAC1 [YKL212W] | -
phosphatidylinositol 4-kinase (1-16:1, 2-18:1), Golgi membrane (No1) | ATP [Golgi membrane] + 1-phosphatidyl-1D-myo-inositol (1-16:1, 2-18:1) [Golgi membrane] + 0.00010028 prot_P39104 [cytoplasm] + 0.00010028 prot_Q06389 [cytoplasm] => H+ [Golgi membrane] + ADP [Golgi membrane] + 1-phosphatidyl-1D-myo-inositol 4-phosphate (1-16:1, 2-18:1) [Golgi membrane] | several | - | FRQ1 [YDR373W] and PIK1 [YNL267W] | -
PI 4-P phosphatase (1-16:1, 2-18:1), Golgi membrane (No1) | H2O [Golgi membrane] + 1-phosphatidyl-1D-myo-inositol 4-phosphate (1-16:1, 2-18:1) [Golgi membrane] + 3.3347e-07 prot_P32368 [cytoplasm] => phosphate [Golgi membrane] + 1-phosphatidyl-1D-myo-inositol (1-16:1, 2-18:1) [Golgi membrane] | several | - | SAC1 [YKL212W] | -